SRR9222241.asm1 (Gibbons-Lab/2021_microbiome_course_data): Energy Production and Conversion
Organism: an organism or community that the file does not name
3 reactions and 3 genes.
The model file names no subsystems; reactions are grouped by the subsystem or pathway that their identifiers have in BiGG, VMH, KEGG or MetaCyc, so a group may be only a fragment of its pathway.

1. Salicin 6-phosphate glucohydrolase
   H2O + Salicin 6-phosphate <-> 2-(Hydroxymethyl)phenol + Beta D glucose 6 phosphate  (cytosol)
   Genes: k79_113_8

2. Glyceraldehyde-3-phosphate dehydrogenase
   Glyceraldehyde 3-phosphate + NAD+ + Phosphate -> 3-Phospho-D-glyceroyl phosphate + NADH + H+  (cytosol)
   Genes: k79_72_19

3. Phosphofructokinase (s7p)
   ATP + Sedoheptulose 7-phosphate -> ADP + Sedoheptulose 1,7-bisphosphate + H+  (cytosol)
   Genes: k79_92_85